fatty acid beta-oxidation II (peroxisome) in an organism or community that the file does not name
Subsystem of Mada106 (Talon-Jost/SynCom), a genome-scale metabolic model of an organism or community that the file does not name. It holds 65 reactions and 6 genes.

reaction | equation | compartment | EC | gene rule | PMID
Succinyl-CoA:acetyl-CoA C-acyltransferase | CoA + 3-Oxoadipyl-CoA => Acetyl-CoA + Succinyl-CoA | cytosol | 2.3.1.9, 2.3.1.16 | gnl_DSMZ_unitig_0_quiver_consensus_1456255_1457514 or gnl_DSMZ_unitig_0_quiver_consensus_2229361_2230407 | -
acetyl-CoA:propanoyl-CoA 2-C-acetyltransferase | Acetyl-CoA + Propionyl-CoA <=> CoA + 2-Methylacetoacetyl-CoA | cytosol | 2.3.1.9, 2.3.1.16 | gnl_DSMZ_unitig_0_quiver_consensus_1456255_1457514 or gnl_DSMZ_unitig_0_quiver_consensus_2229361_2230407 | -
butanoyl-CoA:acetyl-CoA C-butanoyltransferase | Acetyl-CoA + Butyryl-CoA <=> CoA + 3-Oxohexanoyl-CoA | cytosol | 2.3.1.9, 2.3.1.16 | gnl_DSMZ_unitig_0_quiver_consensus_1456255_1457514 or gnl_DSMZ_unitig_0_quiver_consensus_2229361_2230407 | -
(S)-Hydroxyhexanoyl-CoA:NAD+ oxidoreductase | NAD + (S)-Hydroxyhexanoyl-CoA <=> H+ + NADH + 3-Oxohexanoyl-CoA | cytosol | 1.1.1.35 | gnl_DSMZ_unitig_0_quiver_consensus_41105_43258 | -
Octanoyl-CoA:acetyl-CoA C-acyltransferase | Acetyl-CoA + Octanoyl-CoA <=> CoA + 3-Oxodecanoyl-CoA | cytosol | 2.3.1.9, 2.3.1.16 | gnl_DSMZ_unitig_0_quiver_consensus_1456255_1457514 or gnl_DSMZ_unitig_0_quiver_consensus_2229361_2230407 | -
(S)-Hydroxydecanoyl-CoA:NAD+ oxidoreductase | NAD + (S)-Hydroxydecanoyl-CoA <=> H+ + NADH + 3-Oxodecanoyl-CoA | cytosol | 1.1.1.35 | gnl_DSMZ_unitig_0_quiver_consensus_41105_43258 | -
myristoyl-CoA:acetylCoA C-myristoyltransferase | Acetyl-CoA + Myristoyl-CoA <=> CoA + 3-Oxopalmitoyl-CoA | cytosol | 2.3.1.9, 2.3.1.16 | gnl_DSMZ_unitig_0_quiver_consensus_1456255_1457514 or gnl_DSMZ_unitig_0_quiver_consensus_2229361_2230407 | -
(S)-3-Hydroxyhexadecanoyl-CoA:NAD+ oxidoreductase | NAD + (S)-3-Hydroxyhexadecanoyl-CoA <=> H+ + NADH + 3-Oxopalmitoyl-CoA | cytosol | 1.1.1.35 | gnl_DSMZ_unitig_0_quiver_consensus_41105_43258 | -
Decanoyl-CoA:acetyl-CoA C-acyltransferase | Acetyl-CoA + Decanoyl-CoA <=> CoA + 3-Oxododecanoyl-CoA | cytosol | 2.3.1.9, 2.3.1.16 | gnl_DSMZ_unitig_0_quiver_consensus_1456255_1457514 or gnl_DSMZ_unitig_0_quiver_consensus_2229361_2230407 | -
(S)-3-Hydroxydodecanoyl-CoA:NAD+ oxidoreductase | NAD + (S)-3-Hydroxydodecanoyl-CoA <=> H+ + NADH + 3-Oxododecanoyl-CoA | cytosol | 1.1.1.35 | gnl_DSMZ_unitig_0_quiver_consensus_41105_43258 | -
Hexanoyl-CoA:acetyl-CoA C-acyltransferase | Acetyl-CoA + Hexanoyl-CoA <=> CoA + 3-Oxooctanoyl-CoA | cytosol | 2.3.1.9, 2.3.1.16 | gnl_DSMZ_unitig_0_quiver_consensus_1456255_1457514 or gnl_DSMZ_unitig_0_quiver_consensus_2229361_2230407 | -
(S)-Hydroxyoctanoyl-CoA:NAD+ oxidoreductase | NAD + (S)-Hydroxyoctanoyl-CoA <=> H+ + NADH + 3-Oxooctanoyl-CoA | cytosol | 1.1.1.35 | gnl_DSMZ_unitig_0_quiver_consensus_41105_43258 | -
rxn03796 | CoA + Benzoyl acetyl-CoA <=> H+ + Acetyl-CoA + Benzoyl-CoA | cytosol | 2.3.1.9, 2.3.1.16 | gnl_DSMZ_unitig_0_quiver_consensus_1456255_1457514 or gnl_DSMZ_unitig_0_quiver_consensus_2229361_2230407 | -
Acyl-CoA:acetyl-CoA C-acyltransferase | Acetyl-CoA + Acyl-CoA <=> CoA + 3-Oxoacyl-CoA | cytosol | 2.3.1.9, 2.3.1.16 | gnl_DSMZ_unitig_0_quiver_consensus_1456255_1457514 or gnl_DSMZ_unitig_0_quiver_consensus_2229361_2230407 | -
(3S)-3-Hydroxyacyl-CoA:NAD+ oxidoreductase | NAD + (S)-3-Hydroxyacyl-CoA <=> H+ + NADH + 3-Oxoacyl-CoA | cytosol | 1.1.1.35 | gnl_DSMZ_unitig_0_quiver_consensus_41105_43258 | -
Lauroyl-CoA:acetyl-CoA C-acyltransferase | Acetyl-CoA + Lauroyl-CoA <=> CoA + 3-Oxotetradecanoyl-CoA | cytosol | 2.3.1.9, 2.3.1.16 | gnl_DSMZ_unitig_0_quiver_consensus_1456255_1457514 or gnl_DSMZ_unitig_0_quiver_consensus_2229361_2230407 | -
(S)-3-Hydroxytetradecanoyl-CoA:NAD+ oxidoreductase | H+ + NADH + 3-Oxotetradecanoyl-CoA => NAD + (S)-3-Hydroxytetradecanoyl-CoA | cytosol | 1.1.1.35 | gnl_DSMZ_unitig_0_quiver_consensus_41105_43258 | -
(S)-3-Hydroxytetradecanoyl-CoA hydro-lyase | (S)-3-Hydroxytetradecanoyl-CoA <=> H2O + (2E)-Tetradecenoyl-CoA | cytosol | 4.2.1.17 | gnl_DSMZ_unitig_0_quiver_consensus_41105_43258 | -
rxn07681 | Acetyl-CoA + OPC6-CoA <=> CoA + 3-Oxo-OPC8-CoA | cytosol | 2.3.1.9, 2.3.1.16 | gnl_DSMZ_unitig_0_quiver_consensus_1456255_1457514 or gnl_DSMZ_unitig_0_quiver_consensus_2229361_2230407 | -
rxn07680 | NAD + 3-Hydroxy-OPC8-CoA <=> H+ + NADH + 3-Oxo-OPC8-CoA | cytosol | 1.1.1.35 | gnl_DSMZ_unitig_0_quiver_consensus_41105_43258 | -
rxn07685 | Acetyl-CoA + OPC4-CoA <=> CoA + 3-Oxo-OPC6-CoA | cytosol | 2.3.1.9, 2.3.1.16 | gnl_DSMZ_unitig_0_quiver_consensus_1456255_1457514 or gnl_DSMZ_unitig_0_quiver_consensus_2229361_2230407 | -
rxn07684 | NAD + 3-Hydroxy-OPC6-CoA <=> H+ + NADH + 3-Oxo-OPC6-CoA | cytosol | 1.1.1.35 | gnl_DSMZ_unitig_0_quiver_consensus_41105_43258 | -
rxn07689 | Acetyl-CoA + (+)-7-Isojasmonic acid CoA <=> CoA + 3-Oxo-OPC4-CoA | cytosol | 2.3.1.9, 2.3.1.16 | gnl_DSMZ_unitig_0_quiver_consensus_1456255_1457514 or gnl_DSMZ_unitig_0_quiver_consensus_2229361_2230407 | -
rxn07688 | NAD + 3-Hydroxy-OPC4-CoA <=> H+ + NADH + 3-Oxo-OPC4-CoA | cytosol | 1.1.1.35 | gnl_DSMZ_unitig_0_quiver_consensus_41105_43258 | -
rxn07727 | Acetyl-CoA + (4Z,7Z,10Z,13Z,16Z,19Z)-Docosahexaenoyl-CoA <=> CoA + (6Z,9Z,12Z,15Z,18Z,21Z)-3-Oxotetracosahexa-6,9,12,15,18,21-enoyl-CoA | cytosol | 2.3.1.9, 2.3.1.16 | gnl_DSMZ_unitig_0_quiver_consensus_1456255_1457514 or gnl_DSMZ_unitig_0_quiver_consensus_2229361_2230407 | -
rxn07743 | Acetyl-CoA + (4Z,7Z,10Z,13Z,16Z)-Docosapentaenoyl-CoA <=> CoA + (6Z,9Z,12Z,15Z,18Z)-3-Oxotetracosapenta-6,9,12,15,18-enoyl-CoA | cytosol | 2.3.1.9, 2.3.1.16 | gnl_DSMZ_unitig_0_quiver_consensus_1456255_1457514 or gnl_DSMZ_unitig_0_quiver_consensus_2229361_2230407 | -
7-methyl-3-oxo-6-octenoyl-CoA:acetyl-CoA C-acyltransferase | CoA + 7-Methyl-3-oxo-6-octenoyl-CoA <=> Acetyl-CoA + 5-Methylhex-4-enoyl-CoA | cytosol | 2.3.1.9, 2.3.1.16 | gnl_DSMZ_unitig_0_quiver_consensus_1456255_1457514 or gnl_DSMZ_unitig_0_quiver_consensus_2229361_2230407 | -
3-methylcrotonyl-CoA:acetyl-CoA C-acyltransferase | CoA + 5-Methyl-3-oxo-4-hexenoyl-CoA <=> H+ + Acetyl-CoA + Dimethylacryloyl-CoA | cytosol | 2.3.1.9, 2.3.1.16 | gnl_DSMZ_unitig_0_quiver_consensus_1456255_1457514 or gnl_DSMZ_unitig_0_quiver_consensus_2229361_2230407 | -
3-Hydroxyisopentyl-CoA hydro-lyase | 3-Hydroxyisovaleryl-CoA <=> H2O + H+ + Dimethylacryloyl-CoA | cytosol | 4.2.1.17 | gnl_DSMZ_unitig_0_quiver_consensus_41105_43258 | -
(S)-3-Hydroxybutanoyl-CoA:NAD+ oxidoreductase | NAD + (S)-3-Hydroxybutyryl-CoA <=> H+ + NADH + Acetoacetyl-CoA | cytosol | 1.1.1.35 | gnl_DSMZ_unitig_0_quiver_consensus_41105_43258 | -
3-Hydroxypropionyl-CoA hydro-lyase | 3-Hydroxypropanoyl-CoA <=> H2O + Acrylyl-CoA | cytosol | 4.2.1.17 | gnl_DSMZ_unitig_0_quiver_consensus_41105_43258 or gnl_DSMZ_unitig_0_quiver_consensus_695741_694884 | -
(S)-3-Hydroxydodecanoyl-CoA hydro-lyase | (S)-3-Hydroxydodecanoyl-CoA <=> H2O + (2E)-Dodecenoyl-CoA | cytosol | 4.2.1.17 | gnl_DSMZ_unitig_0_quiver_consensus_41105_43258 | -
(2S,3S)-3-Hydroxy-2-methylbutanoyl-CoA hydro-liase | 2-methyl-3-hydroxy-butyryl-CoA <=> H2O + Tiglyl-CoA | cytosol | 4.2.1.17 | gnl_DSMZ_unitig_0_quiver_consensus_41105_43258 | -
Enoyl-CoA-hydratase-1 | H2O + H+ + Tiglyl-CoA <=> 3-Hydroxy-2-methyl-butyryl-CoA | cytosol | 4.2.1.17 | gnl_DSMZ_unitig_0_quiver_consensus_41105_43258 | -
(S)-3-Hydroxyisobutyryl-CoA hydro-lyase | H2O + Methacrylyl-CoA <=> (S)-3-Hydroxyisobutyryl-CoA | cytosol | 4.2.1.17 | gnl_DSMZ_unitig_0_quiver_consensus_41105_43258 | -
(S)-3-Hydroxyhexadecanoyl-CoA hydro-lyase | (S)-3-Hydroxyhexadecanoyl-CoA <=> H2O + (2E)-Hexadecenoyl-CoA | cytosol | 4.2.1.17 | gnl_DSMZ_unitig_0_quiver_consensus_41105_43258 | -
(S)-Hydroxydecanoyl-CoA hydro-lyase | (S)-Hydroxydecanoyl-CoA <=> H2O + (2E)-Decenoyl-CoA | cytosol | 4.2.1.17 | gnl_DSMZ_unitig_0_quiver_consensus_41105_43258 | -
(S)-Hydroxyoctanoyl-CoA hydro-lyase | (S)-Hydroxyoctanoyl-CoA <=> H2O + (2E)-Octenoyl-CoA | cytosol | 4.2.1.17 | gnl_DSMZ_unitig_0_quiver_consensus_41105_43258 | -
(S)-Hydroxyhexanoyl-CoA hydro-lyase | (S)-Hydroxyhexanoyl-CoA <=> H2O + (2E)-Hexenoyl-CoA | cytosol | 4.2.1.17 | gnl_DSMZ_unitig_0_quiver_consensus_41105_43258 | -
3alpha,7alpha,24-trihydroxy-5beta-cholestanoyl-CoA:NAD+ oxidoreductase | NAD + 3alpha,7alpha,24-Trihydroxy-5beta-cholestanoyl-CoA <=> H+ + NADH + 3alpha,7alpha-Dihydroxy-5beta-24-oxocholestanoyl-CoA | cytosol | 1.1.1.35 | gnl_DSMZ_unitig_0_quiver_consensus_41105_43258 | -
acetyl-CoA C-acyltransferase, putative / 3-ketoacyl-CoA thiolase, putative | CoA + 3alpha,7alpha-Dihydroxy-5beta-24-oxocholestanoyl-CoA => Propionyl-CoA + Chenodeoxyglycocholoyl-CoA | cytosol | 2.3.1.9, 2.3.1.16 | gnl_DSMZ_unitig_0_quiver_consensus_1456255_1457514 or gnl_DSMZ_unitig_0_quiver_consensus_2229361_2230407 | -
3alpha,7alpha,12alpha,24-tetrahydroxy-5beta-cholestanoyl-CoA:NAD+ oxidoreductase | NAD + 3alpha,7alpha,12alpha,24-Tetrahydroxy-5beta-cholestanoyl-CoA <=> H+ + NADH + 3alpha,7alpha,12alpha-Trihydroxy-5beta-24-oxocholestanoyl-CoA | cytosol | 1.1.1.35 | gnl_DSMZ_unitig_0_quiver_consensus_41105_43258 | -
3alpha,7alpha,12alpha,24-tetrahydroxy-5beta-cholestanoyl-CoA:NAD+ oxidoreductase | NAD + (24R,25R)-3alpha,7alpha,12alpha,24-Tetrahydroxy-5beta-cholestan-26- oyl-CoA <=> H+ + NADH + 3alpha,7alpha,12alpha-Trihydroxy-5beta-24-oxocholestanoyl-CoA | cytosol | 1.1.1.35 | gnl_DSMZ_unitig_0_quiver_consensus_41105_43258 | -
(3S)-3-Hydroxyacyl-CoA:NAD+ oxidoreductase | NAD + (Hydroxymethylphenyl)succinyl-CoA <=> H+ + NADH + Benzoylsuccinyl-CoA | cytosol | 1.1.1.35 | gnl_DSMZ_unitig_0_quiver_consensus_41105_43258 | -
cis-2-Methyl-5-isopropylhexa-2,5-dienoyl-CoA hydro-lyase | H2O + cis-2-Methyl-5-isopropylhexa-2,5-dienoyl-CoA <=> 3-Hydroxy-2,6-dimethyl-5-methylene-heptanoyl-CoA | cytosol | 4.2.1.17 | gnl_DSMZ_unitig_0_quiver_consensus_41105_43258 | -
trans-2-Methyl-5-isopropylhexa-2,5-dienoyl-CoA hydro-lyase | H2O + trans-2-Methyl-5-isopropylhexa-2,5-dienoyl-CoA <=> 3-Hydroxy-2,6-dimethyl-5-methylene-heptanoyl-CoA | cytosol | 4.2.1.17 | gnl_DSMZ_unitig_0_quiver_consensus_41105_43258 | -
(S)-3-hydroxyacyl-CoA:NAD+ oxidoreductase | H+ + NADH + 3-Oxoadipyl-CoA => NAD + (3S)-3-Hydroxyadipyl-CoA | cytosol | 1.1.1.35 | gnl_DSMZ_unitig_0_quiver_consensus_41105_43258 | -
(3S)-3-hydroxyacyl-CoA hydro-lyase | H2O + 5-Carboxy-2-pentenoyl-CoA <=> H+ + (3S)-3-Hydroxyadipyl-CoA | cytosol | 4.2.1.17 | gnl_DSMZ_unitig_0_quiver_consensus_41105_43258 | -
(3S)-3-Hydroxyacyl-CoA hydro-lyase | (S)-3-Hydroxyacyl-CoA <=> H2O + trans-2-Enoyl-CoA | cytosol | 4.2.1.17 | gnl_DSMZ_unitig_0_quiver_consensus_41105_43258 | -
(3R)-3-Hydroxyacyl-CoA hydro-lyase | (R)-3-Hydroxyacyl-CoA <=> H2O + cis-2,3-Dehydroacyl-CoA | cytosol | 4.2.1.17 | gnl_DSMZ_unitig_0_quiver_consensus_41105_43258 | -
rxn07679 | 3-Hydroxy-OPC8-CoA <=> H2O + trans-2-Enoyl-OPC8-CoA | cytosol | 4.2.1.17 | gnl_DSMZ_unitig_0_quiver_consensus_41105_43258 | -
rxn07683 | 3-Hydroxy-OPC6-CoA <=> H2O + trans-2-Enoyl-OPC6-CoA | cytosol | 4.2.1.17 | gnl_DSMZ_unitig_0_quiver_consensus_41105_43258 | -
rxn07687 | 3-Hydroxy-OPC4-CoA <=> H2O + trans-2-Enoyl-OPC4-CoA | cytosol | 4.2.1.17 | gnl_DSMZ_unitig_0_quiver_consensus_41105_43258 | -
3-hydroxy-5-methylhex-4-enoyl-CoA hydro-lyase | H2O + (2E)-5-Methylhexa-2,4-dienoyl-CoA <=> 3-Hydroxy-5-methylhex-4-enoyl-CoA | cytosol | 4.2.1.17 | gnl_DSMZ_unitig_0_quiver_consensus_41105_43258 | -
3-hydroxy-5-methylhex-4-enoyl-CoA:NAD+ oxidoreductase | NAD + 3-Hydroxy-5-methylhex-4-enoyl-CoA <=> H+ + NADH + 5-Methyl-3-oxo-4-hexenoyl-CoA | cytosol | 1.1.1.35 | gnl_DSMZ_unitig_0_quiver_consensus_41105_43258 | -
3-hydroxyacyl-CoA dehydratase (3-hydroxyoctadecanoyl-CoA) | (S)-3-Hydroxyoctadecanoyl-CoA <=> H2O + (2E)-Octadecenoyl-CoA | cytosol | 4.2.1.17 | gnl_DSMZ_unitig_0_quiver_consensus_41105_43258 | -
3-hydroxyacyl-CoA dehydrogenase (3-oxooctadecanoyl-CoA) | NAD + (S)-3-Hydroxyoctadecanoyl-CoA => H+ + NADH + 3-Oxostearoyl-CoA | cytosol | 1.1.1.35 | gnl_DSMZ_unitig_0_quiver_consensus_41105_43258 | -
3-ketoacyl-CoA thiolase | CoA + 3-Oxostearoyl-CoA => H+ + Acetyl-CoA + Palmitoyl-CoA | cytosol | 2.3.1.9, 2.3.1.16 | gnl_DSMZ_unitig_0_quiver_consensus_1456255_1457514 or gnl_DSMZ_unitig_0_quiver_consensus_2229361_2230407 | -
acyl-CoA oxidase (hexadecanoyl-CoA), peroxisomal | O2 + Palmitoyl-CoA => H2O2 + (2E)-Hexadecenoyl-CoA | cytosol | 1.3.3.6 | gnl_DSMZ_unitig_0_quiver_consensus_1452442_1450574 or gnl_DSMZ_unitig_0_quiver_consensus_2608946_2607795 | -
acyl-CoA oxidase (octadecanoyl-CoA), peroxisomal | H+ + O2 + strcoa => H2O2 + (2E)-Octadecenoyl-CoA | cytosol | 1.3.3.6 | gnl_DSMZ_unitig_0_quiver_consensus_1452442_1450574 or gnl_DSMZ_unitig_0_quiver_consensus_2608946_2607795 | -
acyl-CoA oxidase | O2 + Myristoyl-CoA => H2O2 + (2E)-Tetradecenoyl-CoA | cytosol | 1.3.3.6 | gnl_DSMZ_unitig_0_quiver_consensus_1452442_1450574 or gnl_DSMZ_unitig_0_quiver_consensus_2608946_2607795 | -
acyl-CoA oxidase (dodecanoyl-CoA), peroxisomal | O2 + Lauroyl-CoA => H2O2 + (2E)-Dodecenoyl-CoA | cytosol | 1.3.3.6 | gnl_DSMZ_unitig_0_quiver_consensus_1452442_1450574 or gnl_DSMZ_unitig_0_quiver_consensus_2608946_2607795 | -
acyl-CoA oxidase (decanoyl-CoA), peroxisomal | O2 + Decanoyl-CoA => H2O2 + (2E)-Decenoyl-CoA | cytosol | 1.3.3.6 | gnl_DSMZ_unitig_0_quiver_consensus_1452442_1450574 or gnl_DSMZ_unitig_0_quiver_consensus_2608946_2607795 | -
Enoyl-CoA hydratase | H2O + H+ + Methacrylyl-CoA <=> 3-Hydroxyisobutyryl-CoA | cytosol | 4.2.1.17 | gnl_DSMZ_unitig_0_quiver_consensus_41105_43258 | -
3-Hydroxy-2-methylpropanoate:NAD+ oxidoreductase | NAD + (2R)-3-hydroxy-2-methylpropanoate <=> H+ + NADH + (2S)-2-methyl-3-oxopropanoate | cytosol | 1.1.1.35 | gnl_DSMZ_unitig_0_quiver_consensus_41105_43258 | -

Genes: gnl_DSMZ_unitig_0_quiver_consensus_1456255_1457514, gnl_DSMZ_unitig_0_quiver_consensus_2229361_2230407, gnl_DSMZ_unitig_0_quiver_consensus_41105_43258, gnl_DSMZ_unitig_0_quiver_consensus_695741_694884, gnl_DSMZ_unitig_0_quiver_consensus_1452442_1450574, gnl_DSMZ_unitig_0_quiver_consensus_2608946_2607795